One subsystem of GCA_025147485.1 (dienerlab/2026_strain_course), a genome-scale metabolic model of an organism or community that the file does not name: 75 reactions and 8 genes.

- H+ + NADH + (2E)-Dodecenoyl-[acp] -> NAD + Dodecanoyl-ACP in the cytosol. Dodecanoyl-[acyl-carrier protein]:malonyl-CoA C-acyltransferase(decarboxylating, oxoacyl- and enoyl-reducing) (EC 2.3.1.85, 2.3.1.86), encoded by CP102263_1_461 or CP102263_1_597 or CP102263_1_758.
- H+ + Dodecanoyl-ACP + Malonyl-acyl-carrierprotein- -> CO2 + 3-oxotetradecanoyl-acp + ACP in the cytosol. dodecanoyl-[acyl-carrier-protein]:malonyl-[acyl-carrier-protein] C-acyltransferase (decarboxylating) (EC 2.3.1.85, 2.3.1.86), encoded by CP102263_1_1117 or CP102263_1_3416 or CP102263_1_368 or CP102263_1_461 or CP102263_1_597 or CP102263_1_758.
- NADP + HMA <-> H+ + NADPH + 3-oxotetradecanoyl-acp in the cytosol. (3R)-3-Hydroxytetradecanoyl-[acyl-carrier-protein]:NADP+ oxidoreductase (EC 2.3.1.85, 2.3.1.86), encoded by CP102263_1_1334 or CP102263_1_461 or CP102263_1_597 or CP102263_1_758.
- (R)-3-Hydroxybutanoyl-[acyl-carrier protein] -> H2O + But-2-enoyl-[acyl-carrier protein] in the cytosol. (3R)-3-Hydroxybutanoyl-[acyl-carrier-protein] hydro-lyase (EC 4.2.1.59), encoded by CP102263_1_1678.
- H+ + NADH + But-2-enoyl-[acyl-carrier protein] -> NAD + Butyryl-ACP in the cytosol. Butyryl-[acyl-carrier protein]:malonyl-CoA C-acyltransferase(decarboxylating, oxoacyl- and enoyl-reducing) (EC 2.3.1.85, 2.3.1.86), encoded by CP102263_1_461 or CP102263_1_597 or CP102263_1_758.
- H+ + Butyryl-ACP + Malonyl-acyl-carrierprotein- -> CO2 + 3-Oxohexanoyl-[acp] + ACP in the cytosol. butyryl-[acyl-carrier protein]:malonyl-[acyl-carrier-protein] C-acyltransferase (decarboxylating) (EC 2.3.1.85, 2.3.1.86), encoded by CP102263_1_1117 or CP102263_1_3416 or CP102263_1_368 or CP102263_1_461 or CP102263_1_597 or CP102263_1_758.
- NADP + D-3-Hydroxyhexanoyl-[acp] <-> H+ + NADPH + 3-Oxohexanoyl-[acp] in the cytosol. (3R)-3-Hydroxyhexanoyl-[acyl-carrier-protein]:NADP+ oxidoreductase (EC 2.3.1.85, 2.3.1.86), encoded by CP102263_1_1334 or CP102263_1_461 or CP102263_1_597 or CP102263_1_758.
- (R)-3-Hydroxyacyl-[acyl-carrier protein] <-> H2O + But-2-enoyl-[acyl-carrier protein] in the cytosol. 3-hydroxyacyl-[acyl-carrier-protein] dehydratase (n-C4:0) (EC 4.2.1.59), encoded by CP102263_1_1678.
- D-3-Hydroxyhexanoyl-[acp] <-> H2O + (2E)-Hexenoyl-[acp] in the cytosol. (3R)-3-Hydroxybutanoyl-[acyl-carrier-protein] hydro-lyase (EC 2.3.1.85, 2.3.1.86), encoded by CP102263_1_1678 or CP102263_1_461 or CP102263_1_597 or CP102263_1_758.
- H+ + NADH + (2E)-Hexenoyl-[acp] -> NAD + Hexanoyl-ACP in the cytosol. Hexanoyl-[acyl-carrier protein]:malonyl-CoA C-acyltransferase(decarboxylating, oxoacyl- and enoyl-reducing) (EC 2.3.1.85, 2.3.1.86), encoded by CP102263_1_461 or CP102263_1_597 or CP102263_1_758.
- H+ + Hexanoyl-ACP + Malonyl-acyl-carrierprotein- -> CO2 + 3-oxooctanoyl-acp + ACP in the cytosol. hexanoyl-[acyl-carrier protein]:malonyl-[acyl-carrier-protein] C-acyltransferase (decarboxylating) (EC 2.3.1.85, 2.3.1.86), encoded by CP102263_1_1117 or CP102263_1_3416 or CP102263_1_368 or CP102263_1_461 or CP102263_1_597 or CP102263_1_758.
- NADP + (R)-3-Hydroxyoctanoyl-[acyl-carrier protein] <-> H+ + NADPH + 3-oxooctanoyl-acp in the cytosol. (3R)-3-Hydroxyoctanoyl-[acyl-carrier-protein]:NADP+ oxidoreductase (EC 2.3.1.85, 2.3.1.86), encoded by CP102263_1_1334 or CP102263_1_461 or CP102263_1_597 or CP102263_1_758.
- R-3-hydroxypalmitoyl-acyl-carrierprotein- <-> H2O + (2E)-Hexadecenoyl-[acp] in the cytosol. (3R)-3-Hydroxypalmitoyl-[acyl-carrier-protein] hydro-lyase (EC 2.3.1.85, 2.3.1.86), encoded by CP102263_1_1678 or CP102263_1_461 or CP102263_1_597 or CP102263_1_758.
- H+ + NADH + (2E)-Hexadecenoyl-[acp] -> NAD + hexadecanoyl-acp in the cytosol. Hexadecanoyl-[acyl-carrier protein]:malonyl-CoA C-acyltransferase(decarboxylating, oxoacyl- and enoyl-reducing) (EC 2.3.1.85, 2.3.1.86), encoded by CP102263_1_461 or CP102263_1_597 or CP102263_1_758.
- H+ + NADH + (2E)-Hexadecenoyl-[acp] -> NAD + Palmitoyl-ACP in the cytosol. trans hexadecenoyl-[acp] reductase (EC 1.3.1.9), no gene assigned.
- H+ + Malonyl-acyl-carrierprotein- + Palmitoyl-ACP -> CO2 + ACP + 3-Oxooctadecanoyl-[acyl-carrier protein] in the cytosol. 3-oxoacyl-[acyl-carrier-protein] synthase (n-C18:0) (EC 2.3.1.179, 2.3.1.41), encoded by CP102263_1_1117.
- H+ + NADPH + 3-Oxooctadecanoyl-[acyl-carrier protein] <-> NADP + R-3-Hydroxyoctadecanoyl-acyl-carrierprotein- in the cytosol. 3-oxoacyl-[acyl-carrier-protein] reductase (n-C18:0) (EC 1.1.1.100), encoded by CP102263_1_1334.
- R-3-Hydroxyoctadecanoyl-acyl-carrierprotein- -> H2O + trans-octadec-2-enoyl-[acyl-carrier protein] in the cytosol. 3-hydroxyacyl-[acyl-carrier-protein] dehydratase (n-C18:0) (EC 4.2.1.59), encoded by CP102263_1_1678.
- (R)-3-Hydroxyoctanoyl-[acyl-carrier protein] -> H2O + (2E)-Octenoyl-[acp] in the cytosol. (3R)-3-Hydroxybutanoyl-[acyl-carrier-protein] hydro-lyase (EC 2.3.1.85, 2.3.1.86), encoded by CP102263_1_1678 or CP102263_1_461 or CP102263_1_597 or CP102263_1_758.
- H+ + NADH + (2E)-Octenoyl-[acp] -> NAD + Octanoyl-ACP in the cytosol. Octanoyl-[acyl-carrier protein]:malonyl-CoA C-acyltransferase(decarboxylating, oxoacyl- and enoyl-reducing) (EC 2.3.1.85, 2.3.1.86), encoded by CP102263_1_461 or CP102263_1_597 or CP102263_1_758.
- H+ + Octanoyl-ACP + Malonyl-acyl-carrierprotein- -> CO2 + 3-oxodecanoyl-acp + ACP in the cytosol. Octanoyl-[acyl-carrier protein]:malonyl-[acyl-carrier-protein] C-acyltransferase (decarboxylating) (EC 2.3.1.85, 2.3.1.86), encoded by CP102263_1_1117 or CP102263_1_3416 or CP102263_1_368 or CP102263_1_461 or CP102263_1_597 or CP102263_1_758.
- H+ + NADPH + 3-oxodecanoyl-acp -> NADP + (R)-3-Hydroxydecanoyl-[acyl-carrier protein] in the cytosol. (3R)-3-Hydroxydecanoyl-[acyl-carrier-protein]:NADP+ oxidoreductase (EC 2.3.1.85, 2.3.1.86), encoded by CP102263_1_1334 or CP102263_1_461 or CP102263_1_597 or CP102263_1_758.
- (R)-3-Hydroxydecanoyl-[acyl-carrier protein] <-> H2O + (2E)-Decenoyl-[acp] in the cytosol. (3R)-3-Hydroxybutanoyl-[acyl-carrier-protein] hydro-lyase (EC 2.3.1.85, 2.3.1.86), encoded by CP102263_1_1678 or CP102263_1_461 or CP102263_1_597 or CP102263_1_758.
- H+ + NADH + (2E)-Decenoyl-[acp] -> NAD + Decanoyl-ACP in the cytosol. Decanoyl-[acyl-carrier protein]:malonyl-CoA C-acyltransferase(decarboxylating, oxoacyl- and enoyl-reducing) (EC 2.3.1.85, 2.3.1.86), encoded by CP102263_1_461 or CP102263_1_597 or CP102263_1_758.
- H+ + Decanoyl-ACP + Malonyl-acyl-carrierprotein- -> CO2 + 3-oxododecanoyl-acp + ACP in the cytosol. Decanoyl-[acyl-carrier protein]:malonyl-[acyl-carrier-protein] C-acyltransferase (decarboxylating) (EC 2.3.1.85, 2.3.1.86), encoded by CP102263_1_1117 or CP102263_1_3416 or CP102263_1_368 or CP102263_1_461 or CP102263_1_597 or CP102263_1_758.
- NADP + D-3-Hydroxydodecanoyl-[acp] <-> H+ + NADPH + 3-oxododecanoyl-acp in the cytosol. (3R)-3-Hydroxydodecanoyl-[acyl-carrier-protein]:NADP+ oxidoreductase (EC 2.3.1.85, 2.3.1.86), encoded by CP102263_1_1334 or CP102263_1_461 or CP102263_1_597 or CP102263_1_758.
- HMA <-> H2O + (2E)-Tetradecenoyl-[acp] in the cytosol. (3R)-3-Hydroxypalmitoyl-[acyl-carrier-protein] hydro-lyase (EC 2.3.1.85, 2.3.1.86), encoded by CP102263_1_1678 or CP102263_1_461 or CP102263_1_597 or CP102263_1_758.
- H+ + NADH + (2E)-Tetradecenoyl-[acp] -> NAD + Myristoyl-ACP in the cytosol. Tetradecanoyl-[acyl-carrier protein]:malonyl-CoA C-acyltransferase(decarboxylating, oxoacyl- and enoyl-reducing) (EC 2.3.1.85, 2.3.1.86), encoded by CP102263_1_461 or CP102263_1_597 or CP102263_1_758.
- H+ + Myristoyl-ACP + Malonyl-acyl-carrierprotein- -> CO2 + 3-oxohexadecanoyl-acp + ACP in the cytosol. Tetradecanoyl-[acyl-carrier protein]:malonyl-[acyl-carrier-protein] C-acyltransferase (decarboxylating) (EC 2.3.1.85, 2.3.1.86), encoded by CP102263_1_1117 or CP102263_1_3416 or CP102263_1_368 or CP102263_1_461 or CP102263_1_597 or CP102263_1_758.
- NADP + R-3-hydroxypalmitoyl-acyl-carrierprotein- <-> H+ + NADPH + 3-oxohexadecanoyl-acp in the cytosol. (3R)-3-Hydroxypalmitoyl-[acyl-carrier-protein]:NADP+ oxidoreductase (EC 2.3.1.85, 2.3.1.86), encoded by CP102263_1_1334 or CP102263_1_461 or CP102263_1_597 or CP102263_1_758.
- NADP + (R)-3-Hydroxybutanoyl-[acyl-carrier protein] <-> H+ + NADPH + Acetoacetyl-ACP in the cytosol. (3R)-3-Hydroxybutanoyl-[acyl-carrier protein]:NADP+ oxidoreductase (EC 2.3.1.85, 2.3.1.86), encoded by CP102263_1_1334 or CP102263_1_461 or CP102263_1_597 or CP102263_1_758.
- H+ + Malonyl-acyl-carrierprotein- + Acetyl-ACP -> CO2 + Acetoacetyl-ACP + ACP in the cytosol. Acyl-[acyl-carrier-protein]:malonyl-[acyl-carrier-protein] C-acyltransferase (decarboxylating) (EC 2.3.1.85, 2.3.1.86), encoded by CP102263_1_1117 or CP102263_1_3416 or CP102263_1_368 or CP102263_1_461 or CP102263_1_597 or CP102263_1_758.
- H+ + NADPH + 4-methyl-3-oxo-hexanoyl-ACP <-> NADP + 4-methyl-3-hydroxy-hexanoyl-ACP in the cytosol. 4-methyl-3-oxo-hexanoyl-ACP:NADP+ oxidoreductase (EC 1.1.1.100), encoded by CP102263_1_1334.
- H+ + NADPH + 6-methyl-3-oxo-octanoyl-ACP <-> NADP + 6-methyl-3-hydroxy-octanoyl-ACP in the cytosol. 6-methyl-3-oxo-octanoyl-ACP:NADP+ oxidoreductase (EC 1.1.1.100), encoded by CP102263_1_1334.
- H+ + NADPH + 8-methyl-3-oxo-decanoyl-ACP <-> NADP + 8-methyl-3-hydroxy-decanoyl-ACP in the cytosol. 8-methyl-3-oxo-decanoyl-ACP:NADP+ oxidoreductase (EC 1.1.1.100), encoded by CP102263_1_1334.
- H+ + NADPH + 10-methyl-3-oxo-dodecanoyl-ACP <-> NADP + 10-methyl-3-hydroxy-dodecanoyl-ACP in the cytosol. 10-methyl-3-oxo-dodecanoyl-ACP:NADP+ oxidoreductase (EC 1.1.1.100), encoded by CP102263_1_1334.
- H+ + NADPH + 12-methyl-3-oxo-tetra-decanoyl-ACP <-> NADP + 12-methyl-3-hydroxy-tetra-decanoyl-ACP in the cytosol. 12-methyl-3-oxo-tetra-decanoyl-ACP:NADP+ oxidoreductase (EC 1.1.1.100), encoded by CP102263_1_1334.
- H+ + NADPH + 14-methyl-3-oxo-hexa-decanoyl-ACP <-> NADP + 14-methyl-3-hydroxy-hexa-decanoyl-ACP in the cytosol. 14-methyl-3-oxo-hexa-decanoyl-ACP:NADP+ oxidoreductase (EC 1.1.1.100), encoded by CP102263_1_1334.
- H+ + NADPH + 5-methyl-3-oxo-hexanoyl-ACP <-> NADP + 5-methyl-3-hydroxy-hexanoyl-ACP in the cytosol. 5-methyl-3-oxo-hexanoyl-ACP:NADP+ oxidoreductase (EC 1.1.1.100), encoded by CP102263_1_1334.
- H+ + NADPH + 7-methyl-3-oxo-octanoyl-ACP <-> NADP + 7-methyl-3-hydroxy-octanoyl-ACP in the cytosol. 7-methyl-3-oxo-octanoyl-ACP:NADP+ oxidoreductase (EC 1.1.1.100), encoded by CP102263_1_1334.
- H+ + NADPH + 9-methyl-3-oxo-decanoyl-ACP <-> NADP + 9-methyl-3-hydroxy-decanoyl-ACP in the cytosol. 9-methyl-3-oxo-decanoyl-ACP:NADP+ oxidoreductase (EC 1.1.1.100), encoded by CP102263_1_1334.
- H+ + NADPH + 11-methyl-3-oxo-dodecanoyl-ACP <-> NADP + 11-methyl-3-hydroxy-dodecanoyl-ACP in the cytosol. 11-methyl-3-oxo-dodecanoyl-ACP:NADP+ oxidoreductase (EC 1.1.1.100), encoded by CP102263_1_1334.
- H+ + NADPH + 13-methyl-3-oxo-tetra-decanoyl-ACP <-> NADP + 13-methyl-3-hydroxy-tetra-decanoyl-ACP in the cytosol. 13-methyl-3-oxo-tetra-decanoyl-ACP:NADP+ oxidoreductase (EC 1.1.1.100), encoded by CP102263_1_1334.
- H+ + NADPH + 15-methyl-3-oxo-hexa-decanoyl-ACP <-> NADP + 15-methyl-3-hydroxy-hexa-decanoyl-ACP in the cytosol. 15-methyl-3-oxo-hexa-decanoyl-ACP:NADP+ oxidoreductase (EC 1.1.1.100), encoded by CP102263_1_1334.
- H+ + NADPH + 4-methyl-3-oxo-pentanoyl-ACP <-> NADP + 4-methyl-3-hydroxy-pentanoyl-ACP in the cytosol. 4-methyl-3-oxo-pentanoyl-ACP:NADP+ oxidoreductase (EC 1.1.1.100), encoded by CP102263_1_1334.
- H+ + NADPH + 6-methyl-3-oxo-heptanoyl-ACP <-> NADP + 6-methyl-3-hydroxy-heptanoyl-ACP in the cytosol. 6-methyl-3-oxo-heptanoyl-ACP:NADP+ oxidoreductase (EC 1.1.1.100), encoded by CP102263_1_1334.
- H+ + NADPH + 8-methyl-3-oxo-nonanoyl-ACP <-> NADP + 8-methyl-3-hydroxy-nonanoyl-ACP in the cytosol. 8-methyl-3-oxo-nonanoyl-ACP:NADP+ oxidoreductase (EC 1.1.1.100), encoded by CP102263_1_1334.
- H+ + NADPH + 10-methyl-3-oxo-undecanoyl-ACP <-> NADP + 10-methyl-3-hydroxy-undecanoyl-ACP in the cytosol. 10-methyl-3-oxo-undecanoyl-ACP:NADP+ oxidoreductase (EC 1.1.1.100), encoded by CP102263_1_1334.
- H+ + NADPH + 12-methyl-3-oxo-tridecanoyl-ACP <-> NADP + 12-methyl-3-hydroxy-tridecanoyl-ACP in the cytosol. 12-methyl-3-oxo-tridecanoyl-ACP:NADP+ oxidoreductase (EC 1.1.1.100), encoded by CP102263_1_1334.
- H+ + NADPH + 14-methyl-3-oxo-pentadecanoyl-ACP <-> NADP + 14-methyl-3-hydroxy-pentadecanoyl-ACP in the cytosol. 14-methyl-3-oxo-pentadecanoyl-ACP:NADP+ oxidoreductase (EC 1.1.1.100), encoded by CP102263_1_1334.
- H+ + NADPH + 3-Oxooctodecanoyl-ACP <-> NADP + 3-Hydroxyoctodecanoyl-ACP in the cytosol. 3-Hydroxyoctodecanoyl-ACP:NADP+ oxidoreductase (EC 1.1.1.100), encoded by CP102263_1_1334.
- H+ + NADH + trans-2,3-Dehydroacyl-[acyl-carrier protein] -> NAD + Acyl-[acyl-carrier protein] in the cytosol. acyl-[acyl-carrier-protein]:NAD+ oxidoreductase (EC 1.3.1.9), no gene assigned.
- R-3-hydroxypalmitoyl-acyl-carrierprotein- <-> H2O + 2-Hexadecenoyl-[acyl-carrier protein] in the cytosol. (3R)-3-Hydroxypalmitoyl-[acyl-carrier protein] hydro-lyase (EC 4.2.1.59), encoded by CP102263_1_1678.
- H+ + NADH + (2E)-Octadecenoyl-[acp] -> NAD + Stearoyl-[acyl-carrier protein] in the cytosol. rxn07579 (EC 1.3.1.9), no gene assigned.
- H+ + Malonyl-acyl-carrierprotein- + cis-dec-3-enoyl-[acyl-carrier protein] -> CO2 + ACP + 3-oxo-cis-dodec-5-enoyl-[acyl-carrier protein] in the cytosol. 3-oxoacyl-[acyl-carrier-protein] synthase (n-C12:1) (EC 2.3.1.179, 2.3.1.41), encoded by CP102263_1_1117.
- H+ + NADPH + 3-oxo-cis-dodec-5-enoyl-[acyl-carrier protein] <-> NADP + (R)-3-hydroxy-cis-dodec-5-enoyl-[acyl-carrier protein] in the cytosol. 3-oxoacyl-[acyl-carrier-protein] reductase (n-C12:1) (EC 1.1.1.100), encoded by CP102263_1_1334.
- (R)-3-hydroxy-cis-dodec-5-enoyl-[acyl-carrier protein] -> H2O + trans-3-cis-5-dodecenoyl-[acyl-carrier protein] in the cytosol. 3-hydroxyacyl-[acyl-carrier-protein] dehydratase (n-C12:1) (EC 4.2.1.59), encoded by CP102263_1_1678.
- H+ + NADH + trans-3-cis-5-dodecenoyl-[acyl-carrier protein] <-> NAD + cis-dodec-5-enoyl-[acyl-carrier protein] in the cytosol. enoyl-[acyl-carrier-protein] reductase (NADH) (n-C12:1) (EC 1.3.1.9), no gene assigned.
- H+ + Malonyl-acyl-carrierprotein- + cis-dodec-5-enoyl-[acyl-carrier protein] -> CO2 + ACP + 3-oxo-cis-myristol-7-eoyl-[acyl-carrier protein] in the cytosol. 3-oxoacyl-[acyl-carrier-protein] synthase (n-C14:1) (EC 2.3.1.179, 2.3.1.41), encoded by CP102263_1_1117.
- H+ + NADPH + 3-oxo-cis-myristol-7-eoyl-[acyl-carrier protein] <-> NADP + (R)-3-hydroxy-cis-myristol-7-eoyl-[acyl-carrier protein] in the cytosol. 3-oxoacyl-[acyl-carrier-protein] reductase (n-C14:1) (EC 1.1.1.100), encoded by CP102263_1_1334.
- (R)-3-hydroxy-cis-myristol-7-eoyl-[acyl-carrier protein] -> H2O + trans-3-cis-7-myristoleoyl-[acyl-carrier protein] in the cytosol. 3-hydroxyacyl-[acyl-carrier-protein] dehydratase (n-C14:1) (EC 4.2.1.59), encoded by CP102263_1_1678.
- H+ + NADH + trans-3-cis-7-myristoleoyl-[acyl-carrier protein] <-> NAD + Tetradecenoyl-ACP in the cytosol. enoyl-[acyl-carrier-protein] reductase (NADH) (n-C14:1) (EC 1.3.1.9), no gene assigned.
- H+ + Malonyl-acyl-carrierprotein- + Tetradecenoyl-ACP -> CO2 + ACP + 3-oxo-cis-palm-9-eoyl-[acyl-carrier protein] in the cytosol. 3-oxoacyl-[acyl-carrier-protein] synthase (n-C16:1) (EC 2.3.1.179, 2.3.1.41), encoded by CP102263_1_1117.
- H+ + NADPH + 3-oxo-cis-palm-9-eoyl-[acyl-carrier protein] <-> NADP + (R)-3-hydroxy-cis-palm-9-eoyl-[acyl-carrier protein] in the cytosol. 3-oxoacyl-[acyl-carrier-protein] reductase (n-C16:1) (EC 1.1.1.100), encoded by CP102263_1_1334.
- (R)-3-hydroxy-cis-palm-9-eoyl-[acyl-carrier protein] -> H2O + trans-3-cis-9-palmitoleoyl-[acyl-carrier protein] in the cytosol. 3-hydroxyacyl-[acyl-carrier-protein] dehydratase (n-C16:1) (EC 4.2.1.59), encoded by CP102263_1_1678.
- H+ + NADH + trans-3-cis-9-palmitoleoyl-[acyl-carrier protein] <-> NAD + Hexadecenoyl-ACP in the cytosol. enoyl-[acyl-carrier-protein] reductase (NADH) (n-C16:1) (EC 1.3.1.9), no gene assigned.
- H+ + Malonyl-acyl-carrierprotein- + Hexadecenoyl-ACP -> CO2 + ACP + 3-oxo-cis-vacc-11-enoyl-[acyl-carrier protein] in the cytosol. 3-oxoacyl-[acyl-carrier-protein] synthase (n-C18:1) (EC 2.3.1.179, 2.3.1.41), encoded by CP102263_1_1117.
- H+ + NADPH + 3-oxo-cis-vacc-11-enoyl-[acyl-carrier protein] <-> NADP + (R)-3-hydroxy-cis-vacc-11-enoyl-[acyl-carrier protein] in the cytosol. 3-oxoacyl-[acyl-carrier-protein] reductase (n-C18:1) (EC 1.1.1.100), encoded by CP102263_1_1334.
- (R)-3-hydroxy-cis-vacc-11-enoyl-[acyl-carrier protein] -> H2O + trans-3-cis-11-vacceoyl-[acyl-carrier protein] in the cytosol. 3-hydroxyacyl-[acyl-carrier-protein] dehydratase (n-C18:1) (EC 4.2.1.59), encoded by CP102263_1_1678.
- H+ + NADH + trans-3-cis-11-vacceoyl-[acyl-carrier protein] <-> NAD + Octadecenoyl-ACP in the cytosol. enoyl-[acyl-carrier-protein] reductase (NADH) (n-C18:1) (EC 1.3.1.9), no gene assigned.
- 12 H+ + 8 NADPH + 4 Malonyl-acyl-carrierprotein- + Iso-C6:0 ACP -> 4 CO2 + 4 H2O + 8 NADP + 4 ACP + Iso-C14:0 ACP in the cytosol. b-ketoacyl synthetase (Iso-C14:0) (EC 2.3.1.179, 2.3.1.41), encoded by CP102263_1_1117.
- 12 H+ + 8 NADPH + 4 Malonyl-acyl-carrierprotein- + Iso-C7:0 ACP -> 4 CO2 + 4 H2O + 8 NADP + 4 ACP + iso-C15:0 ACP in the cytosol. b-ketoacyl synthetase (Iso-C15:0) (EC 2.3.1.179, 2.3.1.41), encoded by CP102263_1_1117.
- 15 H+ + 10 NADPH + 5 Malonyl-acyl-carrierprotein- + Fatty Acid (n-C5:0 ACP) -> 5 CO2 + 5 H2O + 10 NADP + 5 ACP + pentadecanoyl-ACP (n-C15:0ACP) in the cytosol. b-ketoacyl synthetase (C15:0) (EC 2.3.1.179, 2.3.1.41), encoded by CP102263_1_1117.
- 15 H+ + 10 NADPH + 5 Malonyl-acyl-carrierprotein- + Iso-C6:0 ACP -> 5 CO2 + 5 H2O + 10 NADP + 5 ACP + Iso-C16:0 ACP in the cytosol. b-ketoacyl synthetase (Iso-C16:0) (EC 2.3.1.179, 2.3.1.41), encoded by CP102263_1_1117.
- 18 H+ + 12 NADPH + 6 Malonyl-acyl-carrierprotein- + Fatty Acid (n-C5:0 ACP) -> 6 CO2 + 6 H2O + 12 NADP + 6 ACP + heptadecanoyl-ACP (n-C17:0ACP) in the cytosol. b-ketoacyl synthetase (C17:0) (EC 2.3.1.179, 2.3.1.41), encoded by CP102263_1_1117.

Genes: CP102263_1_461, CP102263_1_597, CP102263_1_758, CP102263_1_1678, CP102263_1_1334, CP102263_1_1117, CP102263_1_3416, CP102263_1_368

Subsystem: gondoate biosynthesis (anaerobic)